AGORA2 Sarcina nov ERR1022316: Nucleotide interconversion
Organism: Sarcina nov ERR1022316
51 reactions and 37 genes.

reaction | equation | compartment | EC | gene rule | PMID
23PDE2: 2,3-Cyclic UMP 3-nucleotidohydrolase | 2,3-cyclic UMP(1-) + H2O -> 3-UMP(2-) + H+ | cytosol | 3.1.4.16 | ERR1022316.contigs.RAST.CDS.2772 | -
23PDE4: 2,3-Cyclic CMP 3-nucleotidohydrolase | 2,3-Cyclic CMP + H2O -> 3-cmp + H+ | cytosol | 3.1.4.16 | ERR1022316.contigs.RAST.CDS.2772 | -
23PDE7: 2,3-Cyclic AMP 3-nucleotidohydrolase | 2,3-Cyclic AMP + H2O -> 3-AMP(2-) + H+ | cytosol | 3.1.4.16 | ERR1022316.contigs.RAST.CDS.2772 | -
23PDE9: 2,3-Cyclic GMP 3-nucleotidohydrolase | 2,3-Cyclic GMP + H2O -> 3-GMP + H+ | cytosol | 3.1.4.16 | ERR1022316.contigs.RAST.CDS.2772 | -
ADK1: Adenylate Kinase | AMP + ATP <-> 2 ADP | cytosol | 2.7.4.3 | ERR1022316.contigs.RAST.CDS.3701 | -
ADK2: adenylate kinase (Inorganic triphosphate) | AMP + triphosphate(5-) <-> ADP + Diphosphate | cytosol | 2.7.4.3 | ERR1022316.contigs.RAST.CDS.3701 | -
ADNCYC: Adenylate Cyclase | ATP -> 3,5-cyclic AMP(1-) + Diphosphate | cytosol | 4.6.1.1 | ERR1022316.contigs.RAST.CDS.372 or ERR1022316.contigs.RAST.CDS.372 | -
ADPRDP: ADPribose Diphosphatase | ADPribose + H2O -> AMP + 2 H+ + alpha-D-Ribose 5-phosphate | cytosol | 3.6.1.13 | ERR1022316.contigs.RAST.CDS.2862 or ERR1022316.contigs.RAST.CDS.1688 or ERR1022316.contigs.RAST.CDS.1815 | -
ADSS: Adenylosuccinate Synthase | L-aspartate + GTP + IMP -> N6-(1,2-Dicarboxyethyl)-AMP + GDP + 2 H+ + phosphate | cytosol | 6.3.4.4 | ERR1022316.contigs.RAST.CDS.730 | -
BPNT: 3, 5-Bisphosphate Nucleotidase | H2O + adenosine 3,5-bismonophosphate(4-) -> AMP + phosphate | cytosol | 3.1.3.7, 3.1.3.97 | - | -
CYTDK1: ATPcytidine 5-Phosphotransferase | ATP + Cytidine -> ADP + CMP + H+ | cytosol | 2.7.1.213, 2.7.1.48 | ERR1022316.contigs.RAST.CDS.3641 or ERR1022316.contigs.RAST.CDS.1166 | -
CYTDK2: cytidine kinase (GTP) | Cytidine + GTP -> CMP + GDP + H+ | cytosol | 2.7.1.213, 2.7.1.48 | ERR1022316.contigs.RAST.CDS.3641 or ERR1022316.contigs.RAST.CDS.1166 | -
CYTDK3: ITPcytidine 5-phosphotransferase | Cytidine + ITP(3-) -> CMP + H+ + IDP(3-) | cytosol | 2.7.4.14 | ERR1022316.contigs.RAST.CDS.3405 | -
CYTK1: Cytidylate Kinase (CMP) | ATP + CMP <-> ADP + CDP | cytosol | 2.7.4.14, 2.7.4.25 | ERR1022316.contigs.RAST.CDS.3405 | -
RNDR3: Ribonucleoside-Diphosphate Reductase (CDP) | CDP + Reduced thioredoxin -> dCDP + H2O + Oxidized thioredoxin | cytosol | 1.17.4.1 | ERR1022316.contigs.RAST.CDS.3723 or ERR1022316.contigs.RAST.CDS.3722 | -
CYTK2: Cytidylate Kinase (dCMP) | ATP + dCMP <-> ADP + dCDP | cytosol | 2.7.4.13, 2.7.4.14, 2.7.4.25 | ERR1022316.contigs.RAST.CDS.3405 | -
DURIK1: Deoxyuridine Kinase (ATP:Deoxyuridine) | ATP + Deoxyuridine -> ADP + dUMP + H+ | cytosol | 2.7.1.145, 2.7.1.21 | ERR1022316.contigs.RAST.CDS.2447 | -
TMDS: Thymidylate Synthase | dUMP + 5,10-Methylenetetrahydrofolate -> 7,8-Dihydrofolate + dTMP | cytosol | 2.1.1.45 | ERR1022316.contigs.RAST.CDS.1071 | -
DTMPK: DTMP Kinase | ATP + dTMP -> ADP + dTDP | cytosol | 2.7.4.12, 2.7.4.13, 2.7.4.9 | ERR1022316.contigs.RAST.CDS.424 | -
NDPK4: Nucleoside-Diphosphate Kinase (ATP:dTDP) | ATP + dTDP <-> ADP + dTTP | cytosol | 2.7.4.6 | - | -
DURIPP: Deoxyuridine Phosphorylase | Deoxyuridine + phosphate <-> 2-Deoxy-D-ribose 1-phosphate + uracil | cytosol | 2.4.2.1, 2.4.2.2, 2.4.2.3, 2.4.2.4 | (ERR1022316.contigs.RAST.CDS.284 or ERR1022316.contigs.RAST.CDS.1317) or ERR1022316.contigs.RAST.CDS.1704 | -
IMPD: IMP Dehydrogenase | H2O + IMP + NAD+ -> H+ + NADH + Xanthosine 5-phosphate | cytosol | 1.1.1.205 | ERR1022316.contigs.RAST.CDS.225 | -
GMPS2: GMP Synthase | ATP + L-glutamine + H2O + Xanthosine 5-phosphate -> AMP + L-glutamate + GMP + 2 H+ + Diphosphate | cytosol | 6.3.5.2 | ERR1022316.contigs.RAST.CDS.224 | -
GK1: Guanylate Kinase (GMP:ATP) | ATP + GMP <-> ADP + GDP | cytosol | 2.7.4.8 | ERR1022316.contigs.RAST.CDS.2734 or ERR1022316.contigs.RAST.CDS.3614 | -
GK2: guanylate kinase (GMPdATP) | dATP + GMP <-> dADP + GDP | cytosol | 2.7.4.8 | ERR1022316.contigs.RAST.CDS.3614 or ERR1022316.contigs.RAST.CDS.2734 | -
r0345: ATP:AMP Phosphotransferase Ec:2.7.4.11 | ATP + dAMP(2-) <-> ADP + dADP | cytosol | 2.7.4.11 | ERR1022316.contigs.RAST.CDS.3701 | -
NTD9: 5-Nucleotidase (GMP) | GMP + H2O -> Guanosine + phosphate | cytosol | 3.1.3.5 | ERR1022316.contigs.RAST.CDS.1225 | -
NTD10: 5-Nucleotidase (XMP) | H2O + Xanthosine 5-phosphate -> phosphate + xanthosine | cytosol | 3.1.3.5 | ERR1022316.contigs.RAST.CDS.1225 | -
PUNP7: Purine-Nucleoside Phosphorylase (Xanthosine) | phosphate + xanthosine <-> alpha-D-Ribose 1-phosphate + Xanthine | cytosol | 2.4.2.-, 2.4.2.1 | ERR1022316.contigs.RAST.CDS.1317 or ERR1022316.contigs.RAST.CDS.284 | -
PUNP1: Purine-Nucleoside Phosphorylase (Adenosine) | Adenosine + phosphate <-> Adenine + alpha-D-Ribose 1-phosphate | cytosol | 2.4.2.1 | ERR1022316.contigs.RAST.CDS.1317 or ERR1022316.contigs.RAST.CDS.284 | -
ADD: adenine deaminase | Adenine + H2O + H+ -> Hypoxanthine + Ammonium | cytosol | 3.5.4.2 | ERR1022316.contigs.RAST.CDS.65 | -
HXAND: hypoxanthine dehydrogenase | H2O + Hypoxanthine + NAD+ -> H+ + NADH + Xanthine | cytosol | 1.17.1.4 | (ERR1022316.contigs.RAST.CDS.2677 or ERR1022316.contigs.RAST.CDS.3443 or ERR1022316.contigs.RAST.CDS.3449 or ERR1022316.contigs.RAST.CDS.3442) or (ERR1022316.contigs.RAST.CDS.3445 or ERR1022316.contigs.RAST.CDS.3448) or (ERR1022316.contigs.RAST.CDS.3444 or ERR1022316.contigs.RAST.CDS.3447 or ERR1022316.contigs.RAST.CDS.2677) | -
NDPK1: Nucleoside-Diphosphate Kinase (ATP:GDP) | ATP + GDP <-> ADP + GTP | cytosol | 2.7.4.6 | - | -
NDPK2: Nucleoside-Diphosphate Kinase (ATP:UDP) | ATP + UDP <-> ADP + UTP | cytosol | 2.7.4.6 | - | -
CTPS1: CTP Synthase (NH3) | ATP + Ammonium + UTP -> ADP + CTP + 2 H+ + phosphate | cytosol | 6.3.4.2 | ERR1022316.contigs.RAST.CDS.2444 | -
RNTR3: ribonucleoside-triphosphate reductase (CTP) | CTP + Reduced thioredoxin -> dCTP + H2O + Oxidized thioredoxin | cytosol | 1.17.4.2 | ERR1022316.contigs.RAST.CDS.1326 or ERR1022316.contigs.RAST.CDS.61 or ERR1022316.contigs.RAST.CDS.63 | -
CYTDK4: UTPcytidine 5-phosphotransferase | Cytidine + UTP -> CMP + H+ + UDP | cytosol | 2.7.1.48 | ERR1022316.contigs.RAST.CDS.3641 or ERR1022316.contigs.RAST.CDS.1166 | -
RNTR4: ribonucleoside-triphosphate reductase (UTP) | Reduced thioredoxin + UTP -> dUTP + H2O + Oxidized thioredoxin | cytosol | 1.17.4.2 | ERR1022316.contigs.RAST.CDS.63 or ERR1022316.contigs.RAST.CDS.1326 or ERR1022316.contigs.RAST.CDS.61 | -
NTD7: 5-Nucleotidase (AMP) | AMP + H2O -> Adenosine + phosphate | cytosol | 3.1.3.5 | ERR1022316.contigs.RAST.CDS.1225 | -
RNDR1: Ribonucleoside-Diphosphate Reductase (ADP) | ADP + Reduced thioredoxin -> dADP + H2O + Oxidized thioredoxin | cytosol | 1.17.4.1 | ERR1022316.contigs.RAST.CDS.3723 or ERR1022316.contigs.RAST.CDS.3722 | -
RNDR2: Ribonucleoside-Diphosphate Reductase (GDP) | GDP + Reduced thioredoxin -> dGDP + H2O + Oxidized thioredoxin | cytosol | 1.17.4.1 | ERR1022316.contigs.RAST.CDS.3723 or ERR1022316.contigs.RAST.CDS.3722 | -
DGK1: Deoxyguanylate Kinase (dGMP:ATP) | ATP + dGMP <-> ADP + dGDP | cytosol | 2.7.4.12, 2.7.4.13, 2.7.4.8 | ERR1022316.contigs.RAST.CDS.3614 or ERR1022316.contigs.RAST.CDS.2734 | -
RNDR4: Ribonucleoside-Diphosphate Reductase (UDP) | Reduced thioredoxin + UDP -> dUDP + H2O + Oxidized thioredoxin | cytosol | 1.17.4.1 | ERR1022316.contigs.RAST.CDS.3723 or ERR1022316.contigs.RAST.CDS.3722 | -
RNTR1: ribonucleoside-triphosphate reductase (ATP) | ATP + Reduced thioredoxin -> dATP + H2O + Oxidized thioredoxin | cytosol | 1.17.4.2 | ERR1022316.contigs.RAST.CDS.61 or ERR1022316.contigs.RAST.CDS.1326 or ERR1022316.contigs.RAST.CDS.63 | -
RNTR2: ribonucleoside-triphosphate reductase (GTP) | GTP + Reduced thioredoxin -> dGTP + H2O + Oxidized thioredoxin | cytosol | 1.17.4.2 | ERR1022316.contigs.RAST.CDS.63 or ERR1022316.contigs.RAST.CDS.61 or ERR1022316.contigs.RAST.CDS.1326 | -
TMDK1: Thymidine Kinase (ATP:Thymidine) | ATP + Thymidine -> ADP + dTMP + H+ | cytosol | 2.7.1.145, 2.7.1.21 | ERR1022316.contigs.RAST.CDS.2447 | -
UMPK: UMP Kinase | ATP + UMP <-> ADP + UDP | cytosol | 2.7.4.14, 2.7.4.22, 2.7.4.4 | - | -
DADNK: Deoxyadenosine Kinase | ATP + 2-deoxyadenosine -> ADP + dAMP(2-) + H+ | cytosol | 2.7.1.145, 2.7.1.74, 2.7.1.76 | ERR1022316.contigs.RAST.CDS.1370 and ERR1022316.contigs.RAST.CDS.1370 | -
NTD6: 5-Nucleotidase (dAMP) | dAMP(2-) + H2O -> 2-deoxyadenosine + phosphate | cytosol | 3.1.3.5, 3.1.3.89 | ERR1022316.contigs.RAST.CDS.1225 | -
NTD8: 5-Nucleotidase (dGMP) | dGMP + H2O -> Deoxyguanosine + phosphate | cytosol | 3.1.3.5, 3.1.3.89 | ERR1022316.contigs.RAST.CDS.1225 | -
r0456: ATP:Deoxyguanosine 5-Phosphotransferase | ATP + Deoxyguanosine -> ADP + dGMP + H+ | cytosol | 2.7.1.113 | ERR1022316.contigs.RAST.CDS.1370 and ERR1022316.contigs.RAST.CDS.1370 | -

Genes: ERR1022316.contigs.RAST.CDS.2772, ERR1022316.contigs.RAST.CDS.65, ERR1022316.contigs.RAST.CDS.3701, ERR1022316.contigs.RAST.CDS.372, ERR1022316.contigs.RAST.CDS.2862, ERR1022316.contigs.RAST.CDS.1688, ERR1022316.contigs.RAST.CDS.1815, ERR1022316.contigs.RAST.CDS.730, ERR1022316.contigs.RAST.CDS.2444, ERR1022316.contigs.RAST.CDS.3641, ERR1022316.contigs.RAST.CDS.1166, ERR1022316.contigs.RAST.CDS.3405, ERR1022316.contigs.RAST.CDS.1370, ERR1022316.contigs.RAST.CDS.3614, ERR1022316.contigs.RAST.CDS.2734, ERR1022316.contigs.RAST.CDS.424, ERR1022316.contigs.RAST.CDS.2447, ERR1022316.contigs.RAST.CDS.284, ERR1022316.contigs.RAST.CDS.1317, ERR1022316.contigs.RAST.CDS.1704, ERR1022316.contigs.RAST.CDS.224, ERR1022316.contigs.RAST.CDS.2677, ERR1022316.contigs.RAST.CDS.3443, ERR1022316.contigs.RAST.CDS.3449, ERR1022316.contigs.RAST.CDS.3442, ERR1022316.contigs.RAST.CDS.3445, ERR1022316.contigs.RAST.CDS.3448, ERR1022316.contigs.RAST.CDS.3444, ERR1022316.contigs.RAST.CDS.3447, ERR1022316.contigs.RAST.CDS.225, ERR1022316.contigs.RAST.CDS.1225, ERR1022316.contigs.RAST.CDS.3723, ERR1022316.contigs.RAST.CDS.3722, ERR1022316.contigs.RAST.CDS.61, ERR1022316.contigs.RAST.CDS.1326, ERR1022316.contigs.RAST.CDS.63, ERR1022316.contigs.RAST.CDS.1071